Xenobiotic tolerance in an organism or community that the file does not name
Subsystem of SRR9205939.asm1 (Gibbons-Lab/2021_microbiome_course_data), a genome-scale metabolic model of an organism or community that the file does not name. It holds 11 reactions and 4 genes.
The model file names no subsystems; reactions are grouped by the subsystem or pathway that their identifiers have in BiGG, VMH, KEGG or MetaCyc, so a group may be only a fragment of its pathway.

1. TNT nitroreductase 4 Hydroxylamino 2 6 dinitrotoluene
   H+ + 2 NADPH + 2 4 6 Trinitrotoluene → 4 Hydroxylamino 2 6 dinitrotoluene + H2O + 2 NADP+  (cytosol)
   Genes: k141_89_67

2. 2 4 6 dinitrotoluene meisenheimer dihydrideTNT derived hydroxylamines condensation
   4 Hydroxylamino 2 6 dinitrotoluene + 2 4 6 trinitrotoluene Meisenheimer dihydride complex → N N bis 3 5 dinitrotolyl amine + H2O + Nitrite  (cytosol)
   Genes: none (spontaneous)

3. N N bis 3 5 dinitrotolyl  amine extrusion pump
   N N bis 3 5 dinitrotolyl amine [cytosol] + H+ [periplasm] → N N bis 3 5 dinitrotolyl amine [extracellular space] + H+ [cytosol]
   Genes: k141_33_38 and k141_41_12 and k141_41_13

4. TNT nitroreductase 4 Hydroxylamino 2 6 dinitrotoluene
   H+ + 2 NADH + 2 4 6 Trinitrotoluene → 4 Hydroxylamino 2 6 dinitrotoluene + H2O + 2 NAD+  (cytosol)
   Genes: k141_89_67

5. TNT nitroreductase 2 Hydroxylamino 4 6 dinitrotoluene
   H+ + 2 NADPH + 2 4 6 Trinitrotoluene → 2 Hydroxylamino 4 6 dinitrotoluene + H2O + 2 NADP+  (cytosol)
   Genes: k141_89_67

6. 2 4 6 dinitrotoluene meisenheimer dihydrideTNT derived hydroxylamines condensation
   2 Hydroxylamino 4 6 dinitrotoluene + 2 4 6 trinitrotoluene Meisenheimer dihydride complex → N 2 methyl 3 5 dinitrophenyl 4 methyl 3 5 dinitroaniline + H2O + Nitrite  (cytosol)
   Genes: none (spontaneous)

7. N  2 methyl 3 5 dinitrophenyl  4 methyl 3 5 dinitroaniline extrusion pump
   N 2 methyl 3 5 dinitrophenyl 4 methyl 3 5 dinitroaniline [cytosol] + H+ [periplasm] → N 2 methyl 3 5 dinitrophenyl 4 methyl 3 5 dinitroaniline [extracellular space] + H+ [cytosol]
   Genes: k141_33_38 and k141_41_12 and k141_41_13

8. TNT nitroreductase 2 Hydroxylamino 4 6 dinitrotoluene
   H+ + 2 NADH + 2 4 6 Trinitrotoluene → 2 Hydroxylamino 4 6 dinitrotoluene + H2O + 2 NAD+  (cytosol)
   Genes: k141_89_67

9. TNT nitroreductase Meisenheimer monohydride complex forming
   H+ + NADPH + 2 2 4 6 Trinitrotoluene → NADP+ + 2 2 4 6 Trinitrotoluene Meisenheimer monohydride complex  (cytosol)

10. TNT nitroreductase Meisenheimer dihydride complex forming
   H+ + NADPH + 2 2 4 6 Trinitrotoluene Meisenheimer monohydride complex → NADP+ + 2 2 4 6 trinitrotoluene Meisenheimer dihydride complex  (cytosol)

11. 2 4 6 trinitrotoluene extrusion pump
   H+ [periplasm] + 2 4 6 Trinitrotoluene [cytosol] → H+ [cytosol] + 2 4 6 Trinitrotoluene [extracellular space]
   Genes: k141_33_38 and k141_41_12 and k141_41_13